Pyrimidine catabolism in Clostridium botulinum F str. 230613
Subsystem of AGORA 1.03 Clostridium botulinum F str. 230613, a genome-scale metabolic model of Clostridium botulinum F str. 230613. It holds 20 reactions and 15 genes.

- cytosine + H2O + H+ => Ammonium + uracil in the cytosol. Cytosine Deaminase (EC 3.5.4.1), encoded by g.3249.peg.1859.
- 5,6-dihydrouracil + NADP+ <=> H+ + NADPH + uracil in the cytosol. Dihydrouracil Dehydrogenase (NADP) (EC 1.3.1.2), encoded by g.3249.peg.2295.
- phosphate + Uridine <=> alpha-D-Ribose 1-phosphate + uracil in the cytosol. Pyrimidine-Nucleoside Phosphorylase (Uracil) (EC 2.4.2.2, 2.4.2.3), encoded by g.3249.peg.86.
- cytosine + alpha-D-Ribose 1-phosphate <=> Cytidine + phosphate in the cytosol. pyrimidine nucleoside phosphorylase cytosine, encoded by g.3249.peg.86.
- Cytidine + H2O + H+ => Ammonium + Uridine in the cytosol. Cytidine Deaminase (EC 3.5.4.5), encoded by ((g.3249.peg.2352 or g.3249.peg.1078 or g.3249.peg.2768)) or ((g.3249.peg.433)).
- dCMP + H2O + H+ <=> dUMP + Ammonium in the cytosol. DCMP Deaminase (EC 3.5.4.12), encoded by g.3249.peg.766.
- dUMP + H2O => Deoxyuridine + phosphate in the cytosol. 5-Nucleotidase (dUMP) (EC 3.1.3.5, 3.1.3.89), encoded by g.3249.peg.1434.
- dCTP + 2 H2O => dUMP + Ammonium + Diphosphate in the cytosol. dCTP aminohydrolase (dUMP-forming), encoded by g.3249.peg.2352 or g.3249.peg.1078 or g.3249.peg.2768.
- Deoxycytidine + H2O + H+ => Deoxyuridine + Ammonium in the cytosol. Deoxycytidine Deaminase (EC 3.5.4.5), encoded by ((g.3249.peg.2768 or g.3249.peg.1078 or g.3249.peg.2352)) or ((g.3249.peg.433)).
- 5,6-dihydrouracil + H2O => N-carbamoyl-beta-alaninate + H+ in the cytosol. Dihydropyrimidinase (5, 6-Dihydrouracil) (EC 3.5.2.2), encoded by g.3249.peg.3920.
- N-carbamoyl-beta-alaninate + H2O + 2 H+ => beta-alanine + CO2 + Ammonium in the cytosol. B-Ureidopropionase (EC 3.5.1.6), encoded by g.3249.peg.3536.
- 5,6-dihydrothymine + H2O => 3-Ureidoisobutyrate + H+ in the cytosol. Dihydropyrimidinase (Dihydrothymine) (EC 3.5.2.2), encoded by g.3249.peg.3920.
- 3-Ureidoisobutyrate + H2O + 2 H+ => D-3-Amino-isobutanoate + CO2 + Ammonium in the cytosol. Beta-Ureidopropionase (D-3-Amino-Isobutanoate Forming), encoded by g.3249.peg.3536.
- 5,6-dihydrothymine + NADP+ <=> H+ + NADPH + Thymine in the cytosol. Dihydrothymin Dehydrogenase (NADP) (EC 1.3.1.2), encoded by g.3249.peg.2295.
- dUTP + H2O => dUMP + H+ + Diphosphate in the cytosol. DUTP Diphosphatase (EC 3.6.1.-, 3.6.1.23, 3.6.1.9), encoded by ((g.3249.peg.220)) or ((g.3249.peg.2276 or g.3249.peg.3954)).
- 5-Methylcytosine + H2O + H+ => Ammonium + Thymine in the cytosol. 5-Methylcytosine aminohydrolase, encoded by g.3249.peg.1859.
- CMP + H2O => Cytidine + phosphate in the cytosol. 5-Nucleotidase (CMP) (EC 3.1.3.5, 3.1.3.91), no gene assigned.
- dTMP + H2O => phosphate + Thymidine in the cytosol. 5-Nucleotidase (dTMP) (EC 3.1.3.35, 3.1.3.5, 3.1.3.89), no gene assigned.
- H2O + P1,P4-Bis(5-uridyl) tetraphosphate; UppppU <=> 2 H+ + UMP + UTP in the cytosol. P1,P4-Bis(5-nucleosyl)-tetraphosphate nucleotidohydrolase, encoded by g.3249.peg.448.
- H2O + UMP => phosphate + Uridine in the cytosol. 5-Nucleotidase (UMP) (EC 3.1.3.5), no gene assigned.

Genes: g.3249.peg.3536, g.3249.peg.1859, g.3249.peg.2352, g.3249.peg.1078, g.3249.peg.2768, g.3249.peg.433, g.3249.peg.766, g.3249.peg.3920, g.3249.peg.2295, g.3249.peg.220, g.3249.peg.2276, g.3249.peg.3954, g.3249.peg.1434, g.3249.peg.86, g.3249.peg.448